Cardiolipin Biosynthesis CL(18:0/16:0/16:0/20:3(11Z,14Z,17Z)) (SMP0289420)

Organism: Mus musculus
Category: Metabolite Pathway / Metabolic

Summary
Cardiolipin (CL) is an important component of the inner mitochondrial membrane where it constitutes about 20% of the total lipid composition. It is essential for the optimal function of numerous enzymes that are involved in mitochondrial energy metabolism (Wikipedia). Cardiolipin biosynthesis occurs mainly in the mitochondria, but there also exists an alternative synthesis route for CDP-diacylglycerol that takes place in the endoplasmic reticulum. This second route may supplement this pathway. All membrane-localized enzymes are coloured dark green in the image. First, dihydroxyacetone phosphate (or glycerone phosphate) from glycolysis is used by the cytosolic enzyme glycerol-3-phosphate dehydrogenase [NAD(+)] to synthesize sn-glycerol 3-phosphate. Second, the mitochondrial outer membrane enzyme glycerol-3-phosphate acyltransferase esterifies an acyl-group to the sn-1 position of sn-glycerol 3-phosphate to form 1-acyl-sn-glycerol 3-phosphate (lysophosphatidic acid or LPA). Third, the enzyme 1-acyl-sn-glycerol-3-phosphate acyltransferase converts LPA into phosphatidic acid (PA or 1,2-diacyl-sn-glycerol 3-phosphate) by esterifying an acyl-group to the sn-2 position of the glycerol backbone. PA is then transferred to the inner mitochondrial membrane to continue cardiolipin synthesis. Fourth, magnesium-dependent phosphatidate cytidylyltransferase catalyzes the conversion of PA into CDP-diacylglycerol. Fifth, CDP-diacylglycerol--glycerol-3-phosphate 3-phosphatidyltransferase synthesizes phosphatidylglycerophosphate (PGP). Sixth, phosphatidylglycerophosphatase and protein-tyrosine phosphatase dephosphorylates PGP to form phosphatidylglycerol (PG). Last, cardiolipin synthase catalyzes the synthesis of cardiolipin by transferring a phosphatidyl group from a second CDP-diacylglycerol to PG. It requires a divalent metal cation cofactor.

Proteins
Glycerol-3-phosphate dehydrogenase [NAD(+)], cytoplasmic (Gpd1, P13707); Glycerol-3-phosphate dehydrogenase [NAD(+)], cytoplasmic (Gpd1, Q5DTS5); 1-Acyl-sn-glycerol-3-phosphate acyltransferase epsilon (Agpat5, Q9D1E8); 1-acyl-sn-glycerol-3-phosphate acyltransferase epsilon (Agpat5, Q8CGN6); Phosphatidate cytidylyltransferase 2 (Cds2, Q99L43); Phosphatidate cytidylyltransferase 2 (Cds2, Q6NSU1); CDP-diacylglycerol--glycerol-3-phosphate 3-phosphatidyltransferase, mitochondrial (Pgs1, Q8BHF7); CDP-diacylglycerol--glycerol-3-phosphate 3-phosphatidyltransferase, mitochondrial (Pgs1, Q8R4R7); Phosphatidylglycerophosphatase and protein-tyrosine phosphatase 1 (Ptpmt1, Q66GT5); Phosphatidylglycerophosphatase and protein-tyrosine phosphatase 1 (Ptpmt1, Q9D622); Glycerol-3-phosphate acyltransferase; Cardiolipin synthase

Genes in the diagram
Gpam, Crls1

Metabolites
CDP-DG(18:0/16:0); Coenzyme A; Cytidine monophosphate; Cytidine triphosphate; Dihydroxyacetone phosphate; Glycerol 3-phosphate; Heptadecanoyl-CoA; Hydrogen Ion; LysoPA(18:0/0:0); NAD; NADH; PA(18:0/16:0); PG(16:0/16:0); PGP(18:0/16:0); Phosphate; Pyrophosphate; Water

Reactions among these elements
1. Cytidine triphosphate + PA(18:0/16:0) => Pyrophosphate + CDP-DG(18:0/16:0); catalyst: Phosphatidate cytidylyltransferase 2 (Cds2)
2. Dihydroxyacetone phosphate + NADH => Glycerol 3-phosphate + NAD; catalyst: Glycerol-3-phosphate dehydrogenase [NAD(+)], cytoplasmic (Gpd1)
3. CDP-DG(18:0/16:0) + Glycerol 3-phosphate => PGP(18:0/16:0) + Cytidine monophosphate; catalyst: CDP-diacylglycerol--glycerol-3-phosphate 3-phosphatidyltransferase, mitochondrial (Pgs1)

References
PMID 3027100, PMID 3755721, PMID 3015943, PMID 1721057, PMID 16682971, PMID 16141072